Pathway: Metabolic pathways - Streptomyces liangshanensis (part 8 of 8)
KEGG pathway slia01100
Organism: Streptomyces liangshanensis (Prokaryotes > Bacteria > Actinomycetota > Streptomyces)
Genes are placed on KEGG's reference pathway by orthology. The organism may not use every step.

## Further reactions
Ethanol <=> Acetaldehyde. Ethanol + NAD+ <=> Acetaldehyde + NADH + H+ (R00754, EC 1.1.1.1). Catalysed by alcohol dehydrogenase: HA039_07075, HA039_07645, HA039_32895; S-(hydroxymethyl)glutathione dehydrogenase / alcohol dehydrogenase: HA039_27520; alcohol dehydrogenase, propanol-preferring: HA039_05845.
Dolichyl phosphate D-mannose <=> GDP-mannose + Dolichyl phosphate. GDP-mannose + Dolichyl phosphate <=> GDP + Dolichyl phosphate D-mannose (R01009, EC 2.4.1.83). Catalysed by dolichol-phosphate mannosyltransferase: HA039_12030, HA039_29075.
D-Ribose <=> D-Ribose 5-phosphate. ATP + D-Ribose <=> ADP + D-Ribose 5-phosphate (R01051, EC 2.7.1.15). Catalysed by ribokinase: rbsK (HA039_25905), HA039_30795.
O-Acetyl-L-homoserine <=> L-Homocysteine. O-Acetyl-L-homoserine + Hydrogen sulfide <=> L-Homocysteine + Acetate (R01287, EC 2.5.1.49). Catalysed by O-acetylhomoserine (thiol)-lyase: HA039_02440.
5-Methylcytosine <=> Thymine. 5-Methylcytosine + H2O <=> Thymine + Ammonia (R01411, EC 3.5.4.1). Catalysed by cytosine/creatinine deaminase: HA039_13610; cytosine/creatinine deaminase: HA039_14085.
D-Xylose <=> D-Xylulose (R01432, EC 5.3.1.5). Catalysed by xylose isomerase: xylA.
D-Xylose <=> Xylitol. Xylitol + Oxygen <=> D-Xylose + Hydrogen peroxide (R07152, EC 1.1.3.41). Catalysed by alditol oxidase: HA039_32885.
Cob(I)alamin <=> Cobamide coenzyme. ATP + Cob(I)alamin <=> Triphosphate + Cobamide coenzyme (R01492, EC 2.5.1.17). Catalysed by cob(I)alamin adenosyltransferase: HA039_10360; cob(I)alamin adenosyltransferase: cobO.
Deoxycytidine <=> dCMP. dCMP + H2O <=> Deoxycytidine + Orthophosphate (R01664, EC 3.1.3.5). Catalysed by 5'-nucleotidase: HA039_18610; 5'-nucleotidase: HA039_22375.
Pyridoxal <=> Pyridoxine. Pyridoxine + NADP+ <=> Pyridoxal + NADPH + H+ (R01708, EC 1.1.1.65). Catalysed by pyridoxine 4-dehydrogenase: HA039_30700, HA039_31710.
Pyridoxal <=> Pyridoxamine. Pyridoxamine + H2O + Oxygen <=> Pyridoxal + Ammonia + Hydrogen peroxide (R01710, EC 1.4.3.5). Catalysed by pyridoxamine 5'-phosphate oxidase: pdxH, HA039_19925, HA039_23030.
Pyridoxal <=> Pyridoxine. Pyridoxine + Oxygen <=> Pyridoxal + Hydrogen peroxide (R01711, EC 1.4.3.5). Catalysed by pyridoxamine 5'-phosphate oxidase: pdxH, HA039_19925, HA039_23030.
(R)-S-Lactoylglutathione <=> (R)-Lactate. (R)-S-Lactoylglutathione + H2O <=> Glutathione + (R)-Lactate (R01736, EC 3.1.2.6). Catalysed by hydroxyacylglutathione hydrolase: HA039_28715.
O-Acetyl-L-homoserine <=> L-Homoserine. Acetyl-CoA + L-Homoserine <=> CoA + O-Acetyl-L-homoserine (R01776, EC 2.3.1.31). Catalysed by homoserine O-acetyltransferase/O-succinyltransferase: HA039_02445, HA039_30435.
O-Acetyl-L-homoserine <=> L-Homocysteine. O-Acetyl-L-homoserine + Thiosulfate + Thioredoxin + H+ <=> L-Homocysteine + Sulfite + Thioredoxin disulfide + Acetate (R02026). Catalysed by cystathionine gamma-synthase: HA039_12135; O-acetylhomoserine (thiol)-lyase: HA039_02440.
Imidazole-4-acetaldehyde <=> Imidazole-4-acetate. Imidazole-4-acetaldehyde + NAD+ + H2O <=> Imidazole-4-acetate + NADH + H+ (R04065, EC 1.2.1.3). Catalysed by aldehyde dehydrogenase (NAD+): HA039_12305, HA039_14820, HA039_27515.
N-Methylhistamine <=> Methylimidazole acetaldehyde. N-Methylhistamine + H2O + Oxygen <=> Methylimidazole acetaldehyde + Ammonia + Hydrogen peroxide (R04674, EC 1.4.3.4). Catalysed by monoamine oxidase: HA039_26125.
Mannitol <=> D-Mannitol 1-phosphate. D-Mannitol 1-phosphate + H2O <=> Mannitol + Orthophosphate (R02167, EC 3.1.3.22). Catalysed by mannitol-1-/sugar-/sorbitol-6-phosphatase: HA039_24485, HA039_28445.
Nicotinamide-beta-riboside <=> Nicotinamide. Nicotinamide-beta-riboside + Orthophosphate <=> Nicotinamide + alpha-D-Ribose 1-phosphate (R02294, EC 2.4.2.1). Catalysed by purine-nucleoside phosphorylase: HA039_12275.
Nicotinamide-beta-riboside <=> Nicotinamide D-ribonucleotide. Nicotinamide D-ribonucleotide + H2O <=> Nicotinamide-beta-riboside + Orthophosphate (R02323, EC 3.1.3.5). Catalysed by 5'-nucleotidase: HA039_18610; 5'-nucleotidase: HA039_22375.
Nicotinamide D-ribonucleotide <=> NAD+. NAD+ + H2O <=> AMP + Nicotinamide D-ribonucleotide (R00103, EC 3.6.1.22). Catalysed by NAD+ diphosphatase: nudC.
Nicotinamide D-ribonucleotide <=> NAD+. ATP + Nicotinamide D-ribonucleotide <=> Diphosphate + NAD+ (R00137, EC 2.7.7.1, 2.7.7.18). Catalysed by nicotinate-nucleotide adenylyltransferase: HA039_23590; HTH-type transcriptional regulator, transcriptional repressor of NAD biosynthesis genes: HA039_27135.
Nicotinamide D-ribonucleotide <=> Nicotinate D-ribonucleotide. Nicotinamide D-ribonucleotide + H2O <=> Nicotinate D-ribonucleotide + Ammonia (R02322, EC 3.5.1.42). Catalysed by nicotinamide-nucleotide amidase: HA039_08480.
Nicotinamide-beta-riboside <=> Nicotinamide D-ribonucleotide. ATP + Nicotinamide-beta-riboside <=> ADP + Nicotinamide D-ribonucleotide (R02324, EC 2.7.1.22). Catalysed by HTH-type transcriptional regulator, transcriptional repressor of NAD biosynthesis genes: HA039_27135.
L-Rhamnose <=> L-Rhamnulose (R02437, EC 5.3.1.14). Catalysed by L-rhamnose isomerase / sugar isomerase: rhaI (HA039_01865).
L-Rhamnulose <=> L-Rhamnulose 1-phosphate. ATP + L-Rhamnulose <=> ADP + L-Rhamnulose 1-phosphate (R03014, EC 2.7.1.5). Catalysed by rhamnulokinase: HA039_01855.
Deoxycytidine <=> Deoxyuridine. Deoxycytidine + H2O <=> Deoxyuridine + Ammonia (R02485, EC 3.5.4.5). Catalysed by cytidine deaminase: HA039_12405.
Deoxyuridine <=> dUMP. ATP + Deoxyuridine <=> ADP + dUMP (R02099, EC 2.7.1.21). Catalysed by thymidine kinase: HA039_07955.
Deoxyuridine <=> dUMP. dUMP + H2O <=> Deoxyuridine + Orthophosphate (R02102, EC 3.1.3.5). Catalysed by 5'-nucleotidase: HA039_18610; 5'-nucleotidase: HA039_22375.
Deoxyuridine <=> Uracil. Deoxyuridine + Orthophosphate <=> Uracil + 2-Deoxy-D-ribose 1-phosphate (R02484, EC 2.4.2.4, 2.4.2.1). Catalysed by thymidine phosphorylase: HA039_12400; purine-nucleoside phosphorylase: HA039_12275.
beta-D-Fructose 6-phosphate <=> alpha-D-Glucose 6-phosphate. alpha-D-Glucose 6-phosphate <=> beta-D-Fructose 6-phosphate (R02740, EC 5.3.1.9). Catalysed by glucose-6-phosphate isomerase: pgi.
2-Deoxy-D-ribose 5-phosphate <=> D-Glyceraldehyde 3-phosphate. 2-Deoxy-D-ribose 5-phosphate <=> D-Glyceraldehyde 3-phosphate + Acetaldehyde (R01066, EC 4.1.2.4). Catalysed by deoxyribose-phosphate aldolase: deoC (HA039_12300).
2-Deoxy-D-ribose 5-phosphate <=> Deoxyribose. 2-Deoxy-D-ribose 5-phosphate + ADP <=> Deoxyribose + ATP (R02750, EC 2.7.1.15). Catalysed by ribokinase: rbsK, HA039_30795.
3-Oxoacyl-[acyl-carrier protein] <=> (3R)-3-Hydroxyacyl-[acyl-carrier protein]. (3R)-3-Hydroxyacyl-[acyl-carrier protein] + NADP+ <=> 3-Oxoacyl-[acyl-carrier protein] + NADPH + H+ (R02767, EC 1.1.1.100). Catalysed by 3-oxoacyl-[acyl-carrier protein] reductase: HA039_01205, fabG, HA039_26515, HA039_26805, HA039_29760.
UDP-N-acetylmuramoyl-L-alanine <=> UDP-N-acetylmuramoyl-L-alanyl-D-glutamate. ATP + UDP-N-acetylmuramoyl-L-alanine + D-Glutamate <=> ADP + Orthophosphate + UDP-N-acetylmuramoyl-L-alanyl-D-glutamate (R02783, EC 6.3.2.9). Catalysed by UDP-N-acetylmuramoylalanine--D-glutamate ligase: HA039_25630.
UDP-N-acetylmuramoyl-L-alanyl-gamma-D-glutamyl-L-lysine <=> UDPMurNAc(oyl-L-Ala-D-gamma-Glu-L-Lys-D-Ala-D-Ala). ATP + UDP-N-acetylmuramoyl-L-alanyl-gamma-D-glutamyl-L-lysine + D-Alanyl-D-alanine <=> ADP + Orthophosphate + UDPMurNAc(oyl-L-Ala-D-gamma-Glu-L-Lys-D-Ala-D-Ala) (R04573, EC 6.3.2.10). Catalysed by UDP-N-acetylmuramoyl-tripeptide--D-alanyl-D-alanine ligase: murF, HA039_25620.
UDPMurNAc(oyl-L-Ala-D-gamma-Glu-L-Lys-D-Ala-D-Ala) <=> MurAc(oyl-L-Ala-D-gamma-Glu-L-Lys-D-Ala-D-Ala)-diphospho-undecaprenol. UDPMurNAc(oyl-L-Ala-D-gamma-Glu-L-Lys-D-Ala-D-Ala) + di-trans,poly-cis-Undecaprenyl phosphate <=> UMP + MurAc(oyl-L-Ala-D-gamma-Glu-L-Lys-D-Ala-D-Ala)-diphospho-undecaprenol (R05629, EC 2.7.8.13). Catalysed by phospho-N-acetylmuramoyl-pentapeptide-transferase: HA039_25625.
MurAc(oyl-L-Ala-D-gamma-Glu-L-Lys-D-Ala-D-Ala)-diphospho-undecaprenol <=> Undecaprenyl-diphospho-N-acetylmuramoyl-(N-acetylglucosamine)-L-alanyl-gamma-D-glutamyl-L-lysyl-D-alanyl-D-alanine. MurAc(oyl-L-Ala-D-gamma-Glu-L-Lys-D-Ala-D-Ala)-diphospho-undecaprenol + UDP-N-acetyl-alpha-D-glucosamine <=> Undecaprenyl-diphospho-N-acetylmuramoyl-(N-acetylglucosamine)-L-alanyl-gamma-D-glutamyl-L-lysyl-D-alanyl-D-alanine + UDP (R05662, EC 2.4.1.227). Catalysed by UDP-N-acetylglucosamine--N-acetylmuramyl-(pentapeptide) pyrophosphoryl-undecaprenol N-acetylglucosamine transferase: murG.
Undecaprenyl-diphospho-N-acetylmuramoyl-(N-acetylglucosamine)-L-alanyl-gamma-D-glutamyl-L-lysyl-D-alanyl-D-alanine <=> Undecaprenyl-diphospho-N-acetylmuramoyl-(N-acetylglucosamine)-L-alanyl-D-isoglutaminyl-L-lysyl-D-alanyl-D-alanine. ATP + Undecaprenyl-diphospho-N-acetylmuramoyl-(N-acetylglucosamine)-L-alanyl-gamma-D-glutamyl-L-lysyl-D-alanyl-D-alanine + Ammonia <=> ADP + Orthophosphate + Undecaprenyl-diphospho-N-acetylmuramoyl-(N-acetylglucosamine)-L-alanyl-D-isoglutaminyl-L-lysyl-D-alanyl-D-alanine (R05030, EC 6.3.5.13). Catalysed by lipid II isoglutaminyl synthase (glutamine-hydrolysing): HA039_30245; lipid II isoglutaminyl synthase (glutamine-hydrolysing): HA039_30250.
XTP <=> Xanthosine 5'-phosphate. XTP + H2O <=> Xanthosine 5'-phosphate + Diphosphate (R02720, EC 3.6.1.66). Catalysed by XTP/dITP diphosphohydrolase: rdgB.
5-Hydroxyindoleacetaldehyde <=> Serotonin. Serotonin + H2O + Oxygen <=> 5-Hydroxyindoleacetaldehyde + Ammonia + Hydrogen peroxide (R02908, EC 1.4.3.4). Catalysed by monoamine oxidase: HA039_26125.
Pantetheine <=> Pantetheine 4'-phosphate. ATP + Pantetheine <=> ADP + Pantetheine 4'-phosphate (R02971, EC 2.7.1.33). Catalysed by type I pantothenate kinase: HA039_13230; type III pantothenate kinase: HA039_14650.
UDP-N-acetylmuramoyl-L-alanine <=> UDP-N-acetylmuramate. ATP + UDP-N-acetylmuramate + L-Alanine <=> ADP + Orthophosphate + UDP-N-acetylmuramoyl-L-alanine (R03193, EC 6.3.2.8). Catalysed by UDP-N-acetylmuramate--alanine ligase: HA039_06800.
O-Acetyl-L-homoserine <=> L-Cystathionine. O-Acetyl-L-homoserine + L-Cysteine <=> L-Cystathionine + Acetate (R03217, EC 2.5.1.48). Catalysed by cystathionine gamma-synthase: HA039_12135.
4-Trimethylammoniobutanal <=> 4-Trimethylammoniobutanoate. 4-Trimethylammoniobutanal + NAD+ + H2O <=> 4-Trimethylammoniobutanoate + NADH + H+ (R03283, EC 1.2.1.3). Catalysed by aldehyde dehydrogenase (NAD+): HA039_12305, HA039_14820, HA039_27515.
2-Carboxy-2,5-dihydro-5-oxofuran-2-acetate <=> 2-Oxo-2,3-dihydrofuran-5-acetate. 2-Carboxy-2,5-dihydro-5-oxofuran-2-acetate <=> 2-Oxo-2,3-dihydrofuran-5-acetate + CO2 (R03470, EC 4.1.1.44). Catalysed by 4-carboxymuconolactone decarboxylase: HA039_18935; 3-oxoadipate enol-lactonase / 4-carboxymuconolactone decarboxylase: pcaC.
2',3'-Cyclic AMP <=> 3'-AMP. 2',3'-Cyclic AMP + H2O <=> 3'-AMP (R03537, EC 3.1.4.16). Catalysed by 2',3'-cyclic-nucleotide 2'-phosphodiesterase / 3'-nucleotidase: HA039_26025.
3'-AMP <=> Adenosine. 3'-AMP + H2O <=> Adenosine + Orthophosphate (R01562, EC 3.1.3.6). Catalysed by 2',3'-cyclic-nucleotide 2'-phosphodiesterase / 3'-nucleotidase: HA039_26025.
2',3'-Cyclic UMP <=> 3'-UMP. 2',3'-Cyclic UMP + H2O <=> 3'-UMP (R03538, EC 3.1.4.16). Catalysed by 2',3'-cyclic-nucleotide 2'-phosphodiesterase / 3'-nucleotidase: HA039_26025.
3'-UMP <=> Uridine. 3'-UMP + H2O <=> Uridine + Orthophosphate (R01877, EC 3.1.3.6). Catalysed by 2',3'-cyclic-nucleotide 2'-phosphodiesterase / 3'-nucleotidase: HA039_26025.
Carbamate <=> Carbamoyl phosphate. ATP + Carbamate <=> ADP + Carbamoyl phosphate (R01395, EC 6.3.5.5). Catalysed by carbamoyl-phosphate synthase large subunit: carB; carbamoyl-phosphate synthase small subunit: carA.
D-Allose 6-phosphate <=> D-Allulose 6-phosphate (R09030, EC 5.3.1.6). Catalysed by ribose 5-phosphate isomerase B: HA039_23305.
L-Selenocysteine <=> L-Alanine + Hydrogen selenide. L-Selenocysteine + Reduced acceptor <=> Hydrogen selenide + L-Alanine + Acceptor (R03599, EC 4.4.1.16). Catalysed by cysteine desulfurase / selenocysteine lyase: HA039_26460.
5,6-Dihydroxyindole <=> Indole-5,6-quinone. 2 5,6-Dihydroxyindole + Oxygen <=> 2 Indole-5,6-quinone + 2 H2O (R04884, EC 1.14.18.1). Catalysed by tyrosinase: HA039_01420.
2-Dehydro-3-deoxy-L-fuconate <=> L-Fuconate. L-Fuconate <=> 2-Dehydro-3-deoxy-L-fuconate + H2O (R03688, EC 4.2.1.68). Catalysed by L-fuconate dehydratase: HA039_27810.
Aminoacetone <=> Methylglyoxal. Aminoacetone + H2O + Oxygen <=> Methylglyoxal + Ammonia + Hydrogen peroxide (R02529, EC 1.4.3.21, 1.4.3.4). Catalysed by monoamine oxidase: HA039_26125; primary-amine oxidase: HA039_03345.
Phylloquinone <=> Phylloquinol. Phylloquinone + NADH + H+ <=> Phylloquinol + NAD+ (R03816, EC 1.6.5.2). Catalysed by NAD(P)H dehydrogenase (quinone): HA039_02235, wrbA; NAD(P)H dehydrogenase (quinone): HA039_13740.
Glutaminyl-tRNA <=> L-Glutamyl-tRNA(Gln). Glutaminyl-tRNA + L-Glutamate + Orthophosphate + ADP <=> L-Glutamyl-tRNA(Gln) + L-Glutamine + ATP + H2O (R03905, EC 6.3.5.7). Catalysed by aspartyl-tRNA(Asn)/glutamyl-tRNA(Gln) amidotransferase subunit A: gatA (HA039_09545), HA039_22450, HA039_26570, HA039_28275, HA039_28280; aspartyl-tRNA(Asn)/glutamyl-tRNA(Gln) amidotransferase subunit B: gatB (HA039_09535); aspartyl-tRNA(Asn)/glutamyl-tRNA(Gln) amidotransferase subunit C: gatC (HA039_09550).
2',3'-Cyclic CMP <=> 3'-CMP. 2',3'-Cyclic CMP + H2O <=> 3'-CMP (R03929, EC 3.1.4.16). Catalysed by 2',3'-cyclic-nucleotide 2'-phosphodiesterase / 3'-nucleotidase: HA039_26025.
3'-CMP <=> Cytidine. 3'-CMP + H2O <=> Cytidine + Orthophosphate (R02370, EC 3.1.3.6). Catalysed by 2',3'-cyclic-nucleotide 2'-phosphodiesterase / 3'-nucleotidase: HA039_26025.
3-Hydroxyisovaleryl-CoA <=> 3-Methylcrotonyl-CoA. 3-Hydroxyisovaleryl-CoA <=> 3-Methylcrotonyl-CoA + H2O (R04137, EC 4.2.1.17). Catalysed by enoyl-CoA hydratase: HA039_09820; 3-hydroxyacyl-CoA dehydrogenase / enoyl-CoA hydratase / 3-hydroxybutyryl-CoA epimerase: HA039_04450.
Globoside <=> alpha-D-Galactosyl-(1->4)-beta-D-galactosyl-(1->4)-beta-D-glucosyl-(1<->1)-ceramide. alpha-D-Galactosyl-(1->4)-beta-D-galactosyl-(1->4)-beta-D-glucosyl-(1<->1)-ceramide + N-Acetyl-D-galactosamine <=> Globoside + H2O (R04184, EC 3.2.1.52). Catalysed by hexosaminidase: HA039_12555, HA039_21955, HA039_22745.
alpha-D-Galactosyl-(1->4)-beta-D-galactosyl-(1->4)-beta-D-glucosyl-(1<->1)-ceramide <=> Lactosylceramide. alpha-D-Galactosyl-(1->4)-beta-D-galactosyl-(1->4)-beta-D-glucosyl-(1<->1)-ceramide + H2O <=> D-Galactose + Lactosylceramide (R03618, EC 3.2.1.22). Catalysed by alpha-galactosidase: HA039_00585, HA039_04720, HA039_15810.
(2S,3S)-3-Hydroxy-2-methylbutanoyl-CoA <=> 2-Methylacetoacetyl-CoA. (2S,3S)-3-Hydroxy-2-methylbutanoyl-CoA + NAD+ <=> 2-Methylacetoacetyl-CoA + NADH + H+ (R04203, EC 1.1.1.35). Catalysed by 3-hydroxyacyl-CoA dehydrogenase / enoyl-CoA hydratase / 3-hydroxybutyryl-CoA epimerase: HA039_04450.
(2S,3S)-3-Hydroxy-2-methylbutanoyl-CoA <=> 2-Methylbut-2-enoyl-CoA. (2S,3S)-3-Hydroxy-2-methylbutanoyl-CoA <=> 2-Methylbut-2-enoyl-CoA + H2O (R04204, EC 4.2.1.17). Catalysed by enoyl-CoA hydratase: HA039_09820; 3-hydroxyacyl-CoA dehydrogenase / enoyl-CoA hydratase / 3-hydroxybutyryl-CoA epimerase: HA039_04450.
2-Methylbut-2-enoyl-CoA <=> (S)-2-Methylbutanoyl-CoA. (S)-2-Methylbutanoyl-CoA + Acceptor <=> 2-Methylbut-2-enoyl-CoA + Reduced acceptor (R03172, EC 1.3.8.1, 1.3.8.5, 1.3.8.7). Catalysed by butyryl-CoA dehydrogenase: HA039_09765; acyl-CoA dehydrogenase: HA039_27595; short-chain 2-methylacyl-CoA dehydrogenase: HA039_22765.
4-Hydroxyphenylethanol <=> 4-Hydroxyphenylacetaldehyde. 4-Hydroxyphenylethanol + NAD+ <=> 4-Hydroxyphenylacetaldehyde + NADH + H+ (R04304, EC 1.1.1.90). Catalysed by aryl-alcohol dehydrogenase: HA039_33350.
O-1-Alk-1-enyl-2-acyl-sn-glycero-3-phosphoethanolamine <=> 1-Alkenyl-2-acylglycerol. O-1-Alk-1-enyl-2-acyl-sn-glycero-3-phosphoethanolamine + H2O <=> 1-Alkenyl-2-acylglycerol + Ethanolamine phosphate (R07381, EC 3.1.4.3). Catalysed by phospholipase C: HA039_03090, HA039_06535.
N-Acetyl-D-galactosaminyl-(N-acetylneuraminyl)-D-galactosyl-D-glucosylceramide <=> GM3. N-Acetyl-D-galactosaminyl-(N-acetylneuraminyl)-D-galactosyl-D-glucosylceramide + H2O <=> GM3 + N-Acetyl-D-galactosamine (R04586, EC 3.2.1.52). Catalysed by hexosaminidase: HA039_12555, HA039_21955, HA039_22745.
GM3 <=> Lactosylceramide. Lactosylceramide + N-Acetylneuraminate <=> GM3 + H2O (R03491, EC 3.2.1.18). Catalysed by sialidase-1: HA039_32980.
3-(3-Hydroxyphenyl)propanoic acid <=> 3-(2,3-Dihydroxyphenyl)propanoate. 3-(3-Hydroxyphenyl)propanoic acid + Oxygen + NADH + H+ <=> 3-(2,3-Dihydroxyphenyl)propanoate + H2O + NAD+ (R06786, EC 1.14.13.127). Catalysed by 3-(3-hydroxy-phenyl)propionate hydroxylase: HA039_08365.
Phenylpropanoate <=> cis-3-(Carboxy-ethyl)-3,5-cyclo-hexadiene-1,2-diol. Phenylpropanoate + Oxygen + NADH + H+ <=> cis-3-(Carboxy-ethyl)-3,5-cyclo-hexadiene-1,2-diol + NAD+ (R06782, EC 1.14.12.19). Catalysed by 3-phenylpropionate/trans-cinnamate dioxygenase ferredoxin reductase component: HA039_24100, HA039_25535; 3-phenylpropionate/trans-cinnamate dioxygenase ferredoxin component: HA039_26450.
5-Hydroxyindoleacetaldehyde <=> 5-Hydroxyindoleacetate. 5-Hydroxyindoleacetaldehyde + NAD+ + H2O <=> 5-Hydroxyindoleacetate + H+ + NADH (R04903, EC 1.2.1.3). Catalysed by aldehyde dehydrogenase (NAD+): HA039_12305, HA039_14820, HA039_27515.
5-Hydroxykynurenamine <=> 4,6-Dihydroxyquinoline. 5-Hydroxykynurenamine + H2O + Oxygen <=> 4,6-Dihydroxyquinoline + Ammonia + Hydrogen peroxide + H2O (R04908, EC 1.4.3.4). Catalysed by monoamine oxidase: HA039_26125.
Se-Methyl-L-selenocysteine <=> Methaneselenol. Se-Methyl-L-selenocysteine + H2O <=> Pyruvate + Ammonia + Methaneselenol (R09366, EC 4.4.1.1). Catalysed by cystathionine gamma-lyase: HA039_17280.
L-Selenocysteine <=> L-Selenocystathionine. O-Phosphorylhomoserine + L-Selenocysteine <=> L-Selenocystathionine + Orthophosphate (R04944, EC 2.5.1.48). Catalysed by cystathionine gamma-synthase: HA039_12135.
L-Selenocystathionine <=> Selenohomocysteine. L-Selenocystathionine + H2O <=> Selenohomocysteine + Ammonia + Pyruvate (R04941, EC 4.4.1.13). Catalysed by cysteine-S-conjugate beta-lyase: HA039_15660.
Selenohomocysteine <=> L-Selenomethionine. Selenohomocysteine + 5-Methyltetrahydropteroyltri-L-glutamate <=> L-Selenomethionine + Tetrahydropteroyltri-L-glutamate (R09365, EC 2.1.1.13, 2.1.1.14). Catalysed by 5-methyltetrahydrofolate--homocysteine methyltransferase: metH; 5-methyltetrahydropteroyltriglutamate--homocysteine methyltransferase: metE.
L-Selenomethionine <=> Methaneselenol. L-Selenomethionine + H2O <=> Methaneselenol + Ammonia + 2-Oxobutanoate (R04770, EC 4.4.1.1). Catalysed by cystathionine gamma-lyase: HA039_17280.
L-Selenomethionine <=> Selenomethionyl-tRNA(Met). ATP + L-Selenomethionine + tRNA(Met) <=> AMP + Diphosphate + Selenomethionyl-tRNA(Met) (R04773, EC 6.1.1.10). Catalysed by methionyl-tRNA synthetase: HA039_15325, HA039_16610.
L-Selenocysteine <=> L-Selenocystathionine. O-Succinyl-L-homoserine + L-Selenocysteine <=> L-Selenocystathionine + Succinate (R04946, EC 2.5.1.48). Catalysed by cystathionine gamma-synthase: HA039_12135.
GA2 <=> Lactosylceramide. GA2 + H2O <=> Lactosylceramide + N-Acetyl-D-galactosamine (R03492, EC 3.2.1.52). Catalysed by hexosaminidase: HA039_12555, HA039_21955, HA039_22745.
2',3'-Cyclic GMP <=> Guanosine 3'-phosphate. 2',3'-Cyclic GMP + H2O <=> Guanosine 3'-phosphate (R05135, EC 3.1.4.16). Catalysed by 2',3'-cyclic-nucleotide 2'-phosphodiesterase / 3'-nucleotidase: HA039_26025.
Guanosine 3'-phosphate <=> Guanosine. Guanosine 3'-phosphate + H2O <=> Guanosine + Orthophosphate (R02148, EC 3.1.3.6). Catalysed by 2',3'-cyclic-nucleotide 2'-phosphodiesterase / 3'-nucleotidase: HA039_26025.
trans-3-Chloroacrylic acid <=> trans-3-Chloroallyl aldehyde. trans-3-Chloroallyl aldehyde + H2O <=> trans-3-Chloroacrylic acid + 2 H+ (R05237, EC 1.2.1.3). Catalysed by aldehyde dehydrogenase (NAD+): HA039_12305, HA039_14820, HA039_27515.
trans-3-Chloroallyl aldehyde <=> trans-3-Chloro-2-propene-1-ol. trans-3-Chloro-2-propene-1-ol + NAD+ <=> trans-3-Chloroallyl aldehyde + NADH + H+ (R05233, EC 1.1.1.1). Catalysed by alcohol dehydrogenase: HA039_07075, HA039_07645, HA039_32895; S-(hydroxymethyl)glutathione dehydrogenase / alcohol dehydrogenase: HA039_27520; alcohol dehydrogenase, propanol-preferring: HA039_05845.
trans-3-Chloro-2-propene-1-ol <=> trans-1,3-Dichloropropene. trans-1,3-Dichloropropene + H2O <=> trans-3-Chloro-2-propene-1-ol + Hydrochloric acid (R05367, EC 3.8.1.5). Catalysed by haloalkane dehalogenase: HA039_00885, HA039_01600.
cis-3-Chloroacrylic acid <=> cis-3-Chloroallyl aldehyde. cis-3-Chloroallyl aldehyde + H2O <=> cis-3-Chloroacrylic acid + 2 H+ (R05238, EC 1.2.1.3). Catalysed by aldehyde dehydrogenase (NAD+): HA039_12305, HA039_14820, HA039_27515.
cis-3-Chloroallyl aldehyde <=> cis-3-Chloro-2-propene-1-ol. cis-3-Chloro-2-propene-1-ol + NAD+ <=> cis-3-Chloroallyl aldehyde + NADH + H+ (R05234, EC 1.1.1.1). Catalysed by alcohol dehydrogenase: HA039_07075, HA039_07645, HA039_32895; S-(hydroxymethyl)glutathione dehydrogenase / alcohol dehydrogenase: HA039_27520; alcohol dehydrogenase, propanol-preferring: HA039_05845.
cis-3-Chloro-2-propene-1-ol <=> cis-1,3-Dichloropropene. cis-1,3-Dichloropropene + H2O <=> cis-3-Chloro-2-propene-1-ol + Hydrochloric acid (R05368, EC 3.8.1.5). Catalysed by haloalkane dehalogenase: HA039_00885, HA039_01600.
Chloroacetic acid <=> Chloroacetaldehyde. Chloroacetaldehyde + NAD+ + H2O <=> Chloroacetic acid + NADH + H+ (R05286, EC 1.2.1.3). Catalysed by aldehyde dehydrogenase (NAD+): HA039_12305, HA039_14820, HA039_27515.
2-Chloroethanol <=> 1,2-Dichloroethane. 1,2-Dichloroethane + H2O <=> 2-Chloroethanol + Hydrochloric acid (R05284, EC 3.8.1.5). Catalysed by haloalkane dehalogenase: HA039_00885, HA039_01600.
Adipate semialdehyde <=> Adipate. Adipate semialdehyde + NADP+ + H2O <=> Adipate + NADPH + H+ (R05099, EC 1.2.1.4). Catalysed by NADP-dependent aldehyde dehydrogenase: HA039_26585.
cis-2-Chloro-4-carboxymethylenebut-2-en-1,4-olide <=> 2-Chloromaleylacetate. cis-2-Chloro-4-carboxymethylenebut-2-en-1,4-olide + H2O <=> 2-Chloromaleylacetate (R05511, EC 3.1.1.45). Catalysed by carboxymethylenebutenolidase: HA039_09995, HA039_31945.
Cobalt-precorrin 3 <=> Cobalt-precorrin 4. Cobalt-precorrin 3 + S-Adenosyl-L-methionine <=> Cobalt-precorrin 4 + S-Adenosyl-L-homocysteine (R05809, EC 2.1.1.131). Catalysed by precorrin-2 C20-methyltransferase / precorrin-3B C17-methyltransferase: HA039_14200.
L-Allothreonine <=> Glycine. L-Allothreonine <=> Glycine + Acetaldehyde (R06171, EC 4.1.2.48). Catalysed by threonine aldolase: HA039_31390.
(R)-Lipoate <=> Lipoyl-AMP. ATP + (R)-Lipoate <=> Diphosphate + Lipoyl-AMP (R07770, EC 6.3.1.20). Catalysed by lipoate---protein ligase: HA039_05575.
4-Fluorocatechol <=> 3-Fluoro-cis,cis-muconate. 4-Fluorocatechol + Oxygen <=> 3-Fluoro-cis,cis-muconate (R08115, EC 1.13.11.1). Catalysed by catechol 1,2-dioxygenase: HA039_02735.
4-Fluoromuconolactone <=> 2-Maleylacetate. 4-Fluoromuconolactone + H2O <=> 2-Maleylacetate + Hydrofluoric acid (R08121, EC 3.1.1.45). Catalysed by carboxymethylenebutenolidase: HA039_09995, HA039_31945.
7,9,12-Decaketide intermediate 4 <=> 7,9,12-Decaketide intermediate 5. 7,9,12-Decaketide intermediate 4 + NADPH + H+ <=> 7,9,12-Decaketide intermediate 5 + NADP+ (R09264, EC 1.1.1.-). Catalysed by ketoreductase: fabG, HA039_05700.
1D-chiro-Inositol <=> 1-Keto-D-chiro-inositol. 1D-chiro-Inositol + NAD+ <=> 1-Keto-D-chiro-inositol + NADH + H+ (R09951, EC 1.1.1.369). Catalysed by myo-inositol 2-dehydrogenase / D-chiro-inositol 1-dehydrogenase: HA039_06200.
Linamarin <=> Acetone cyanohydrin. Linamarin + H2O <=> Acetone cyanohydrin + beta-D-Glucose (R10040, EC 3.2.1.21). Catalysed by beta-glucosidase: HA039_07480, HA039_09375, HA039_24250, HA039_31145; beta-glucosidase: HA039_00790, HA039_03175.
Biotin sulfoxide <=> Biotin. Biotin sulfoxide + NADPH + H+ <=> Biotin + NADP+ + H2O (R10127, EC 1.-.-.-). Catalysed by biotin/methionine sulfoxide reductase: HA039_00940.
2-Aminoethylphosphonate <=> (2-Amino-1-hydroxyethyl)phosphonate. 2-Aminoethylphosphonate + 2-Oxoglutarate + Oxygen <=> (2-Amino-1-hydroxyethyl)phosphonate + Succinate + CO2 (R10724, EC 1.14.11.46). Catalysed by 2-aminoethylphosphonate dioxygenase: HA039_16970.
(S)-2-Aminobutanoate <=> 2-Oxobutanoate. (S)-2-Aminobutanoate + 2-Oxoglutarate <=> 2-Oxobutanoate + L-Glutamate (R10991, EC 2.6.1.42). Catalysed by branched-chain amino acid aminotransferase: HA039_09405, HA039_28540.
(S)-2-Aminobutanoate <=> gamma-L-Glutamyl-L-2-aminobutyrate. ATP + L-Glutamate + (S)-2-Aminobutanoate <=> ADP + Orthophosphate + gamma-L-Glutamyl-L-2-aminobutyrate (R10993, EC 6.3.2.2). Catalysed by glutamate---cysteine ligase: egtA.
(R)-Lipoate <=> Enzyme N6-(lipoyl)lysine. ATP + (R)-Lipoate + [Lipoyl-carrier protein]-L-lysine <=> Protein N6-(lipoyl)lysine + AMP + Diphosphate (R11143, EC 6.3.1.20). Catalysed by lipoate---protein ligase: HA039_05575.
(R)-Lipoate <=> Lipoylprotein. ATP + (R)-Lipoate + Glycine cleavage system H <=> Lipoylprotein + AMP + Diphosphate (R12433, EC 6.3.1.20). Catalysed by lipoate---protein ligase: HA039_05575.
Dihydrolipoate <=> Dihydrolipoyl-AMP. ATP + Dihydrolipoate <=> Dihydrolipoyl-AMP + Diphosphate (R12434). Catalysed by lipoate---protein ligase: HA039_05575.
Bilirubin <=> Biliverdin. Bilirubin + Oxidised coenzyme F420-(gamma-Glu)n <=> Biliverdin + Reduced coenzyme F420-(gamma-Glu)n (R12481, EC 1.3.98.-). Catalysed by F420H(2)-dependent biliverdin reductase: HA039_15720.
Daidzin <=> Daidzein. Daidzin + H2O <=> Daidzein + beta-D-Glucose (R13051, EC 3.2.1.21). Catalysed by beta-glucosidase: HA039_07480, HA039_09375, HA039_24250, HA039_31145; beta-glucosidase: HA039_00790, HA039_03175.
Acyl-[acyl-carrier protein] + Malonyl-[acyl-carrier protein] <=> 3-Oxoacyl-[acyl-carrier protein] + CO2 + Acyl-carrier protein (R02768, EC 2.3.1.179). Catalysed by 3-oxoacyl-[acyl-carrier-protein] synthase II: HA039_01190, HA039_06120, HA039_14020, HA039_14510, HA039_20575, fabF.
1,3,4,6-Tetrachloro-1,4-cyclohexadiene + H2O <=> 2,4,5-Trichloro-2,5-cyclohexadiene-1-ol + Hydrochloric acid (R05369, EC 3.8.1.5). Catalysed by haloalkane dehalogenase: HA039_00885, HA039_01600.
2,4,5-Trichloro-2,5-cyclohexadiene-1-ol + H2O <=> 2,5-Dichloro-2,5-cyclohexadiene-1,4-diol + Hydrochloric acid (R05370, EC 3.8.1.5). Catalysed by haloalkane dehalogenase: HA039_00885, HA039_01600.

## Other genes on the map
HA039_20930: acyl-CoA desaturase [K00507; EC 1.14.19.1]
atpB (HA039_10425): F0F1 ATP synthase subunit A [K02108]
HA039_10415: F0F1 ATP synthase subunit B [K02109]
atpE (HA039_10420): ATP synthase F0 subunit C [K02110]
HA039_10405: F0F1 ATP synthase subunit alpha [K02111; EC 7.1.2.2, 7.2.2.1]
atpD (HA039_10395): F0F1 ATP synthase subunit beta [K02112; EC 7.1.2.2, 7.2.2.1]
HA039_10410: F0F1 ATP synthase subunit delta [K02113]
HA039_10390: F0F1 ATP synthase subunit epsilon [K02114]
HA039_10400: F0F1 ATP synthase subunit gamma [K02115]
ctaD (HA039_25325): cytochrome c oxidase subunit I [K02274; EC 7.1.1.9]
ctaD (HA039_31720): cytochrome c oxidase subunit I [K02274; EC 7.1.1.9]
coxB (HA039_25320): cytochrome c oxidase subunit II [K02275; EC 7.1.1.9]
HA039_25345: heme-copper oxidase subunit III [K02276; EC 7.1.1.9]
nagB (HA039_10835): glucosamine-6-phosphate deaminase [K02564; EC 3.5.99.6]
HA039_25610: penicillin-binding protein 2 [K03587; EC 3.4.16.4]
HA039_02360: NAD(P)/FAD-dependent oxidoreductase [K03885; EC 1.6.5.9]
HA039_18320: NAD(P)/FAD-dependent oxidoreductase [K03885; EC 1.6.5.9]
HA039_21180: NAD(P)/FAD-dependent oxidoreductase [K03885; EC 1.6.5.9]
HA039_25350: c-type cytochrome [K03889; EC 7.1.1.8]
HA039_25355: Rieske (2Fe-2S) protein [K03890; EC 7.1.1.8]
HA039_25360: cytochrome bc complex cytochrome b subunit [K03891; EC 7.1.1.8]
HA039_10550: penicillin-binding protein 2 [K05364]
HA039_16890: penicillin-binding protein 2 [K05364]
HA039_26575: penicillin-binding protein 2 [K05364]
HA039_11690: penicillin-binding protein [K05366; EC 2.4.99.28, 3.4.16.4]
mrdA (HA039_07415): penicillin-binding protein 2 [K05515; EC 3.4.16.4]
mrdA (HA039_23425): penicillin-binding protein 2 [K05515; EC 3.4.16.4]
HA039_04845: D-alanyl-D-alanine carboxypeptidase [K07258; EC 3.4.16.4]
HA039_12630: D-alanyl-D-alanine carboxypeptidase [K07258; EC 3.4.16.4]
HA039_16690: D-alanyl-D-alanine carboxypeptidase [K07258; EC 3.4.16.4]
HA039_20050: D-alanyl-D-alanine carboxypeptidase [K07258; EC 3.4.16.4]
dacB (HA039_14775): D-alanyl-D-alanine carboxypeptidase/D-alanyl-D-alanine-endopeptidase [K07259; EC 3.4.16.4, 3.4.21.-]
HA039_30155: lysine N(6)-hydroxylase/L-ornithine N(5)-oxygenase family protein [K10531; EC 1.14.13.195, 1.14.13.196]
HA039_31845: hypothetical protein [K14340; EC 2.4.1.-]
HA039_12895: DoxX family membrane protein [K16937; EC 1.8.5.2]
HA039_20555: flavin reductase family protein [K21297; EC 1.5.1.36]
HA039_30960: acid phosphatase [K21302; EC 3.1.3.64]
HA039_25330: cytochrome c oxidase subunit 4 [K27109; EC 7.1.1.9]

## Modules complete in this genome
Valine/isoleucine biosynthesis, pyruvate => valine / 2-oxobutanoate => isoleucine (M00019)
Serine biosynthesis, glycerate-3P => serine (M00020)
Tryptophan biosynthesis, chorismate => tryptophan (M00023)
GABA (gamma-Aminobutyrate) shunt (M00027)
Riboflavin biosynthesis, plants and bacteria, GTP => riboflavin/FMN/FAD (M00125)
C10-C20 isoprenoid biosynthesis, bacteria (M00364)
C10-C20 isoprenoid biosynthesis, archaea (M00365)
Histidine biosynthesis, PRPP => histidine (M00026)
Ornithine biosynthesis, glutamate => ornithine (M00028)
Methionine degradation (M00035)
De novo purine biosynthesis, PRPP + glutamine => IMP (M00048)
Adenine ribonucleotide biosynthesis, IMP => ADP,ATP (M00049)
Guanine ribonucleotide biosynthesis, IMP => GDP,GTP (M00050)
Pyrimidine ribonucleotide biosynthesis, UMP => UDP/UTP,CDP/CTP (M00052)
Polyamine biosynthesis, arginine => ornithine => putrescine (M00134)
Deoxyribonucleotide biosynthesis, ADP/GDP/CDP/UDP => dATP/dGTP/dCTP/dUTP (M00053)
beta-Oxidation, acyl-CoA synthesis (M00086)
GABA biosynthesis, eukaryotes, putrescine => GABA (M00135)
Cysteine biosynthesis, homocysteine + serine => cysteine (M00338)
NADH:quinone oxidoreductase, prokaryotes (M00144)
Succinate dehydrogenase, prokaryotes (M00149)
Citrate cycle, first carbon oxidation, oxaloacetate => 2-oxoglutarate (M00010)
Citrate cycle, second carbon oxidation, 2-oxoglutarate => oxaloacetate (M00011)
Glycolysis, core module involving three-carbon compounds (M00002)
Gluconeogenesis, oxaloacetate => fructose-6P (M00003)
Pentose phosphate pathway (Pentose phosphate cycle) (M00004)
PRPP biosynthesis, ribose-5P => PRPP (M00005)
Pentose phosphate pathway, oxidative phase, glucose-6P => ribulose-5P (M00006)
Glycolysis (Embden-Meyerhof pathway), glucose => pyruvate (M00001)
NAD biosynthesis, aspartate => quinolinate => NAD (M00115)
Pentose phosphate pathway, non-oxidative phase, fructose-6P => ribose-5P (M00007)
Citrate cycle (TCA cycle, Krebs cycle) (M00009)
Proline biosynthesis, glutamate => proline (M00015)
Lysine biosynthesis, succinyl-DAP pathway, aspartate => lysine (M00016)
Methionine biosynthesis, aspartate => homoserine => methionine (M00017)
Threonine biosynthesis, aspartate => homoserine => threonine (M00018)
Coenzyme A biosynthesis, pantothenate => CoA (M00120)
Heme biosynthesis, plants and bacteria, glutamate => heme (M00121)
Biotin biosynthesis, pimeloyl-ACP/CoA => biotin (M00123)
C5 isoprenoid biosynthesis, non-mevalonate pathway (M00096)
Propanoyl-CoA metabolism, propanoyl-CoA => succinyl-CoA (M00741)
Assimilatory sulfate reduction, sulfate => H2S (M00176)
Type II polyketide backbone biosynthesis, acyl-CoA + malonyl-CoA => polyketide (M00778)
Cytochrome bc1 complex respiratory unit (M00151)
Cytochrome c oxidase, prokaryotes (M00155)
UDP-Glc biosynthesis, Glc => UDP-Glc (M00549)
Glycine cleavage system (M00621)
Galactose degradation, Leloir pathway, galactose => alpha-D-glucose-1P (M00632)
UDP-Gal biosynthesis, Gal => UDP-Gal (M00554)
Isoleucine biosynthesis, threonine => 2-oxobutanoate => isoleucine (M00570)
F-type ATPase, prokaryotes and chloroplasts (M00157)
Phosphate acetyltransferase-acetate kinase pathway, acetyl-CoA => acetate (M00579)
Leucine biosynthesis, 2-oxoisovalerate => 2-oxoisocaproate (M00432)
CAM (Crassulacean acid metabolism), dark (M00168)
Pyruvate oxidation, pyruvate => acetyl-CoA (M00307)
beta-Oxidation (M00087)
Phosphatidylcholine (PC) biosynthesis, PE => PC (M00091)
Phosphatidylethanolamine (PE) biosynthesis, PA => PS => PE (M00093)
Arginine biosynthesis, ornithine => arginine (M00844)
Siroheme biosynthesis, glutamyl-tRNA => siroheme (M00846)
dTDP-L-Rha biosynthesis, Glc-1P => dTDP-L-Rha (M00793)
Lipoic acid biosynthesis, plants and bacteria, octanoyl-ACP => dihydrolipoyl-E2/H (M00881)
Proline degradation, proline => glutamate (M00970)
Proline metabolism (M00972)
Heme biosynthesis, bacteria, glutamyl-tRNA => coproporphyrin III => heme (M00926)
UDP-GlcNAc biosynthesis, prokaryotes, Fru-6P => UDP-GlcNAc (M00909)
Pyridoxal phosphate biosynthesis, R5P + glyceraldehyde-3P + glutamine => pyridoxal-P (M00916)
Menaquinone biosynthesis, futalosine pathway (M00930)
UDP-MurNAc biosynthesis, Fru-6P => UDP-MurNAc (M00995)
GDP-Man biosynthesis, Fru-6P => GDP-Man (M01000)
